One subsystem of Treponema_bryantii_NK4A124_[TrebryNK4A124_FD]-draft (thh32/MiMiC2), a genome-scale metabolic model of Treponema bryantii NK4A124: 7 reactions and 3 genes.

1. L-Cysteine hydrogen-sulfide-lyase (deaminating; pyruvate-forming), EC 4.4.1.1, 4.2.1.15
   H2O + L-Cysteine -> H+ + Pyruvate + NH3 + H2S  (cytosol)
   Genes: scaffold00004_261144_259882 or scaffold00008_64523_63450 or scaffold00008_61038_59866
   KEGG R00782; MetaNetX MNXR96994

2. L-Cystine L-Cysteine-lyase (deaminating), EC 4.4.1.1, 4.2.1.15
   H2O + L-Cystine <-> Pyruvate + NH3 + Thiocysteine  (cytosol)
   Genes: scaffold00004_261144_259882 or scaffold00008_64523_63450 or scaffold00008_61038_59866
   KEGG R02408; MetaNetX MNXR96943

3. Cystathionine L-homocysteine-lyase (deaminating), EC 4.4.1.13, 4.4.1.6, 4.4.1.8
   H2O + Cystathionine -> Pyruvate + NH3 + Homocysteine  (cytosol)
   Genes: scaffold00008_61038_59866

4. Selenocystathionine L-homocysteine-lyase (deaminating), EC 4.4.1.13, 4.4.1.6, 4.4.1.8
   H2O + Selenocystathionine -> Pyruvate + NH3 + Selenohomocysteine  (cytosol)
   Genes: scaffold00008_61038_59866
   KEGG R04941; MetaNetX MNXR104316

5. S-Alkyl-L-cysteine alkylthiol-lyase (deaminating), EC 4.4.1.13, 4.4.1.6, 4.4.1.8
   H+ + H2O + S-Alkyl-L-cysteine -> Pyruvate + NH3 + Alkyl thiol  (cytosol)
   Genes: scaffold00008_61038_59866
   KEGG R02953; MetaNetX MNXR107849

6. RS-CH2-CH(NH3+)COO- thiol-lyase (deaminating), EC 4.4.1.13, 4.4.1.6, 4.4.1.8
   H+ + H2O + S-Aryl-L-cysteine -> Pyruvate + NH3 + RSH  (cytosol)
   Genes: scaffold00008_61038_59866
   KEGG R03528; MetaNetX MNXR108231

7. L-cystathionine L-homocysteine-lyase (deaminating; pyruvate-forming), EC 4.4.1.13, 4.4.1.6, 4.4.1.8
   H2O + (2R)-2-azaniumyl-4-{[(2R)-2-azaniumyl-2-carboxylatoethyl]sulfanyl}butanoate -> Pyruvate + NH3 + Homocysteine  (cytosol)
   Genes: scaffold00008_61038_59866

Subsystem: glucosinolate biosynthesis from trihomomethionine